Glutamate metabolism in an organism or community that the file does not name
Subsystem of YH_bin_16_pep (JianfengLiu1/Biohydrogen_GEMs_iMeta), a genome-scale metabolic model of an organism or community that the file does not name. It holds 6 reactions and 8 genes.
The model file names no subsystems; reactions are grouped by the subsystem or pathway that their identifiers have in BiGG, VMH, KEGG or MetaCyc, so a group may be only a fragment of its pathway.

1. Glutaminase (GLUN), EC 1.4.1.13, 1.4.7.1, 3.5.1.2, 3.5.1.38, 4.3.3.6, 6.3.4.2, 6.3.5.2, 6.3.5.4, 6.3.5.5
   L-Glutamine + H2O -> L-Glutamate + Ammonium  (cytosol)
   Genes: YH_bin_16_GM000915 or YH_bin_16_GM000971 or YH_bin_16_GM001246

2. Glutamate dehydrogenase  NAD (GLUDxi), EC 1.4.1.2, 1.4.1.3, 1.4.1.4
   L-Glutamate + H2O + NAD+ <-> 2-Oxoglutarate + H+ + NADH + Ammonium  (cytosol)
   Genes: YH_bin_16_GM001187 or YH_bin_16_GM001188

3. Glutamate dehydrogenase (NADP) (GLUDy), EC 1.4.1.13, 1.4.1.3, 1.4.1.4
   L-Glutamate + H2O + NADP+ <-> 2-Oxoglutarate + H+ + NADPH + Ammonium  (cytosol)
   Genes: YH_bin_16_GM001188

4. Glutamate synthase  NADH2 (GLUSx), EC 1.4.1.14
   2-Oxoglutarate + L-Glutamine + H+ + NADH -> 2 L-Glutamate + NAD+  (cytosol)
   Genes: YH_bin_16_GM001001

5. Glutamate synthase (NADPH) (GLUSy), EC 1.4.1.13
   2-Oxoglutarate + L-Glutamine + H+ + NADPH -> 2 L-Glutamate + NADP+  (cytosol)
   Genes: YH_bin_16_GM001001 or YH_bin_16_GM001261

6. UDP N acetylglucosamine diphosphorylase (UDPACGLP), EC 2.7.7.23
   N-Acetyl-D-glucosamine 1-phosphate + H+ + UTP <-> Diphosphate + UDP-N-acetyl-D-galactosamine  (cytosol)
   Genes: YH_bin_16_GM001311

Genes: YH_bin_16_GM001187, YH_bin_16_GM001188, YH_bin_16_GM000915, YH_bin_16_GM000971, YH_bin_16_GM001246, YH_bin_16_GM001001, YH_bin_16_GM001261, YH_bin_16_GM001311